Citrate cycle (TCA cycle) in Bacteroides fluxus YIT 12057
Subsystem of 763034.3 (emmamglass/ProbioticsAndWomensHealth), a genome-scale metabolic model of Bacteroides fluxus YIT 12057. It holds 10 reactions and 15 genes.
The model file names no subsystems; reactions are grouped by the subsystem or pathway that their identifiers have in BiGG, VMH, KEGG or MetaCyc, so a group may be only a fragment of its pathway.
Identifiers like caba:SBC2_75270 are KEGG genes, often of other species, which seem to stand in for this genome's matching genes.

reaction | equation | compartment | EC | gene rule | PMID
Complex_II | Succinate + Q <=> Fumarate + QH2 | cytosol | 1.3.5.1 | caba:SBC2_75270 or bun:Bun01g_06440 or bun:Bun01g_06430 or bhl:Bache_0807 | -
Fumarate Hydratase | L-Malate <=> H2O + Fumarate | cytosol | 4.2.1.2 | bhl:Bache_1195 | -
Pyruvic Carboxylase | H2CO3 + ATP + Pyruvate => ADP + Phosphate + Oxaloacetate + H+ | cytosol | 6.4.1.1 | bun:Bun01g_18980 or bhl:Bache_2629 or cha:CHAB381_1620 or scc:Spico_1310 | -
Citrate Synthase | H2O + Acetyl-CoA + Oxaloacetate => Citrate + CoA + H+ | cytosol | 2.3.3.1, 2.3.3.16, 2.3.3.3 | bun:Bun01g_37700 | -
Aconitate Hydratase | Citrate <=> H2O + cis-Aconitate | cytosol | 4.2.1.3, 4.2.1.4 | bun:Bun01g_37720 | -
Aconitate Hydratase, Cytoplasmic, Putative / Citrate Hydro-Lyase/Aconitase, Putative | cis-Aconitate + H2O <=> Isocitrate | cytosol | 4.2.1.3 | bun:Bun01g_37720 | -
Isocitrate:Nadp+ Oxidoreductase | Isocitrate + NADP <=> NADPH + H+ + Oxalosuccinate | cytosol | 1.1.1.42 | bun:Bun01g_37710 | -
IDH (ambiguous) | Oxalosuccinate + H+ => CO2 + 2-Oxoglutarate | cytosol | 1.1.1.42, 4.1.1.- | bun:Bun01g_37710 | -
Malate Dehydrogenase (Nad) | NAD + L-Malate <=> NADH + Oxaloacetate + H+ | cytosol | 1.1.1.299, 1.1.1.37 | bun:Bun01g_02910 or bun:Bun01g_01180 | -
2-oxoacid dehydrogenase family protein | Succinyl-CoA + Dihydrolipoamide-E <=> S-Succinyldihydrolipoamide-E + CoA | cytosol | 2.3.1.61 | bis:DXK01_008450 | -

Genes: caba:SBC2_75270, bun:Bun01g_06440, bun:Bun01g_06430, bhl:Bache_0807, bun:Bun01g_18980, bhl:Bache_2629, cha:CHAB381_1620, scc:Spico_1310, bun:Bun01g_37710, bis:DXK01_008450, bun:Bun01g_37700, bhl:Bache_1195, bun:Bun01g_37720, bun:Bun01g_02910, bun:Bun01g_01180